AGORA2 Staphylococcus epidermidis NIHLM049: Cell wall biosynthesis
Organism: Staphylococcus epidermidis NIHLM049
83 reactions and 48 genes.

reaction | equation | compartment | EC | gene rule | PMID
ADDGAL: dTDP-4-amino-4,6-dideoxy-D-glucose ammonia-lyase(dTDP-3-oxo-4,6-dideoxy-D-glucose-forming) | dTDP-4-amino-4,6-dideoxy-D-galactose <-> dTDP-3-oxo-4,6-dideoxy-D-glucose + Ammonium | cytosol | - | HMPREF9987_RS09075 or WP_002438698.1 | -
CDPEAS: R07384 | CMP + 2 H+ + Plasmenylethanolamine <-> 1-Alkenyl-2-acylglycerol + CDP-ethanolamine(1-) | cytosol | - | HMPREF9987_RS06155 or WP_002446226.1 | -
CDPGLYCGPT: CDP-glycerol polyglycerophosphate glycerophosphotransferase | N-Acetyl-beta-D-mannosaminyl-1,4-N-acetyl-D- glucosaminyldiphosphoundecaprenol + 45 CDPglycerol <-> 45 CMP + 45 H+ + Prenol-45n teichoic acid | cytosol | - | HMPREF9987_RS08520 and (HMPREF9987_RS0111925 or HMPREF9987_RS0111920) | -
ALAPGPL: D-alanine-polyphosphoribitol ligase | 45 D-alanine + 45 ATP + Prenol-45n teichoic acid -> 45 AMP + 45 H2O + 45 Diphosphate + Prenol-45n teichoic acid-alanine substituted | cytosol | - | HMPREF9987_RS07540 and HMPREF9987_RS07545 and (dltC [WP_001831996.1] or HMPREF9987_RS07535) and HMPREF9987_RS07530 | -
TECAAE: Teichoic acid D-alanine substituted export | Peptidoglycan polymer (n-1 subunits) + Prenol-45n teichoic acid-alanine substituted <-> glycerol teichoic acid (n=45), linked, D-ala substituted + Undecaprenyl phosphate | cytosol | - | (HMPREF9987_RS10240 or HMPREF9987_RS08530) and (HMPREF9987_RS10235 or HMPREF9987_RS08525) | -
ACGAMT: UDP-N-acetylglucosamine:undecaprenylphosphate N-acetylglucosamine -1-phosphate transferase | UDP-N-acetyl-alpha-D-glucosamine(2-) + Undecaprenyl phosphate -> UMP + Undecaprenyl diphospho N-acetyl-glucosamine | cytosol | 2.7.8.33 | HMPREF9987_RS07990 | -
TECA4S: Minor teichoic acid synthesis (n=30) | H2O + 30 UDP-N-acetyl-D-galactosamine(2-) + 30 UDPglucose <-> minor teichoic acid (acetylgalactosamine glucose phosphate, n=30) + 30 UDP + 30 UMP | cytosol | - | HMPREF9987_RS00285 | -
PAPPT2: phospho-N-acetylmuramoyl-pentapeptide-transferase (gamma-glutamate) | UDP-N-acetylmuramoyl-L-alanyl-gamma-D-glutamyl-L-lysyl-D-alanyl-D-alanine + Undecaprenyl phosphate -> Undecaprenyl-diphospho-N-acetylmuramoyl-L-alanyl-gamma-D-glutamyl-L-lysyl-D-alanyl-D-alanine + UMP | cytosol | 2.7.8.13 | WP_002446226.1 or HMPREF9987_RS06155 | -
UAGPT2: UDP-N-acetylglucosamine-N-acetylmuramyl-(pentapeptide)pyrophosphoryl-undecaprenol N-acetylglucosamine transferase | Undecaprenyl-diphospho-N-acetylmuramoyl-L-alanyl-gamma-D-glutamyl-L-lysyl-D-alanyl-D-alanine + UDP-N-acetyl-alpha-D-glucosamine(2-) -> H+ + Undecaprenyl-diphospho-N-acetylmuramoyl-(N-acetylglucosamine)-L-alanyl-gamma-D-glutamyl-L-lysyl-D-alanyl-D-alanine + UDP | cytosol | 2.4.1.227 | EQW00_RS07115 [WP_001831309.1] or HMPREF9987_RS04965 | -
GLNSP2: glutamine synthetase (uaaGgla) | ATP + Ammonium + Undecaprenyl-diphospho-N-acetylmuramoyl-(N-acetylglucosamine)-L-alanyl-gamma-D-glutamyl-L-lysyl-D-alanyl-D-alanine -> ADP + H+ + phosphate + Undecaprenyl-diphospho-N-acetylmuramoyl-(N-acetylglucosamine)-L-alanyl-D-isoglutaminyl-L-lysyl-D-alanyl-D-alanine | cytosol | 6.3.1.2 | HMPREF9987_RS05530 | -
PAPPT3: phospho-N-acetylmuramoyl-pentapeptide-transferase (meso-2,6-diaminopimelate) | Undecaprenyl phosphate + UDP-N-acetylmuramoyl-L-alanyl-D-glutamyl-meso-2,6-diaminopimeloyl-D-alanyl-D-alanine -> Undecaprenyl-diphospho-N-acetylmuramoyl-L-alanyl-D-glutamyl-meso-2,6-diaminopimeloyl-D-alanyl-D-alanine + UMP | cytosol | 2.7.8.13 | HMPREF9987_RS06155 or WP_002446226.1 | -
UAGPT3: UDP-N-acetylglucosamine-N-acetylmuramyl-(pentapeptide)pyrophosphoryl-undecaprenol N-acetylglucosamine transferase | UDP-N-acetyl-alpha-D-glucosamine(2-) + Undecaprenyl-diphospho-N-acetylmuramoyl-L-alanyl-D-glutamyl-meso-2,6-diaminopimeloyl-D-alanyl-D-alanine -> H+ + Undecaprenyl-diphospho-N-acetylmuramoyl-(N-acetylglucosamine)-L-ala-D-glu-meso-2,6-diaminopimeloyl-D-ala-D-ala + UDP | cytosol | 2.4.1.227 | EQW00_RS07115 [WP_001831309.1] or HMPREF9987_RS04965 | -
GLNSP3: glutamine synthetase (uaagmda) | ATP + Ammonium + Undecaprenyl-diphospho-N-acetylmuramoyl-(N-acetylglucosamine)-L-ala-D-glu-meso-2,6-diaminopimeloyl-D-ala-D-ala -> ADP + H+ + phosphate + Undecaprenyl-diphospho-N-acetylmuramoyl-(N-acetylglucosamine)-L-alanyl-D-glutaminyl-meso-2,6-diaminopimeloyl-D-alanyl-D-alanine | cytosol | 6.3.1.2 | HMPREF9987_RS05530 | -
PEPGLY: Peptidoglycan subunit synthesis | Peptidoglycan polymer (n-1 subunits) + H+ + Undecaprenyl-diphospho-N-acetylmuramoyl-(N-acetylglucosamine)-L-ala-D-glu-meso-2,6-diaminopimeloyl-D-ala-D-ala -> Peptidoglycan polymer (n subunits) + CO2 + Undecaprenyl diphosphate | cytosol | - | HMPREF9987_RS03565 or HMPREF9987_RS04835 | -
UDCPDP: undecaprenyl-diphosphatase | H2O + Undecaprenyl diphosphate -> H+ + phosphate + Undecaprenyl phosphate | cytosol | 3.6.1.27 | HMPREF9987_RS08325 or EQW00_RS10365 [WP_001832082.1] | -
TECAGE: Teichoic acid glucose substituted export | Peptidoglycan polymer (n-1 subunits) + Prenol-45n teichoic acid-glucose substituted <-> glycerol teichoic acid (n=45), linked, glucose substituted + Undecaprenyl phosphate | cytosol | - | (HMPREF9987_RS08530 or HMPREF9987_RS10240) and (HMPREF9987_RS08525 or HMPREF9987_RS10235) | -
TECAUE: Teichoic acid unsubstituted export | Peptidoglycan polymer (n-1 subunits) + Prenol-45n teichoic acid <-> glycerol teichoic acid (n=45), linked, unsubstituted + Undecaprenyl phosphate | cytosol | - | (HMPREF9987_RS10235 or HMPREF9987_RS08525) and (HMPREF9987_RS10240 or HMPREF9987_RS08530) | -
PGPGT: Polyglycerol-phosphate alpha-glucosyltransferase | Prenol-45n teichoic acid + 45 UDPglucose <-> 45 H+ + Prenol-45n teichoic acid-glucose substituted + 45 UDP | cytosol | - | HMPREF9987_RS09000 or HMPREF9987_RS01760 or HMPREF9987_RS09585 | -
ETHAAL: Ethanolamine ammonia-lyase | Ethanolamine -> Acetaldehyde + Ammonium | cytosol | 4.3.1.7 | HMPREF9987_RS10425 or WP_002440416.1 | -
G1PACT: glucosamine-1-phosphate N-acetyltransferase | Acetyl-CoA + D-Glucosamine 1-phosphate -> N-Acetyl-D-glucosamine 1-phosphate + CoA + H+ | cytosol | 2.3.1.157 | 979207.3.416_5_4.peg | -
GLNSP1: glutamine synthetase (uaaAgld) | ATP + Ammonium + Undecaprenyl-diphospho-N-acetylmuramoyl-(N-acetylglucosamine)-L-alanyl-D-glutamyl-L-lysyl-D-alanyl-D-alanine -> ADP + H+ + phosphate + Undecaprenyl-diphospho-N-acetylmuramoyl-(N-acetylglucosamine)-L-alanyl-D-glutaminyl-L-lysyl-D-alanyl-D-alanine | cytosol | 6.3.1.2 | HMPREF9987_RS05530 | -
HDG3PACT: Hexadecanoyl(palmitoyl)-glycerol-3-phosphate O-acyltransferase | Glycerol 3-phosphate + fa6coa,Iso-C16:0 CoA Isohexadecanoyl-CoA <-> 1-hexadecanoyl-sn-glycerol 3-phosphate + CoA | cytosol | - | plsY [WP_002439653.1] or (HMPREF9987_RS05315 and HMPREF9987_RS05925) | -
IHDUDPMG: isoheptadecanoyl-UDP-glucosyltransferase (monoglucosyl) | 1,2-Diisoheptadecanoyl-sn-glycerol + UDPglucose <-> H+ + Monoglucosyl-1,2 diisoheptadecanoylglycerol + UDP | cytosol | - | HMPREF9987_RS07150 | -
IHDUDPG: isoheptadecanoyl-UDP-glucosyltransferase (diglucosyl) | Monoglucosyl-1,2 diisoheptadecanoylglycerol + UDPglucose <-> Diglucosyl-1,2 diisoheptadecanoylglycerol + H+ + UDP | cytosol | - | HMPREF9987_RS07150 | -
TECA1SI17: isoheptadecanoyl-lipoteichoic acid synthesis (n=24), linked, unsubstituted | 24 CDPglycerol + Diglucosyl-1,2 diisoheptadecanoylglycerol <-> 24 CMP + 24 H+ + Isoheptadecanoyllipoteichoic acid (n=24), linked, unsubstituted | cytosol | 2.7.8.12 | HMPREF9987_RS0111920 or HMPREF9987_RS0111925 | -
TECA2SI17: Isoheptadecanoyl-lipoteichoic acid synthesis n=24 linked glucose substituted | Isoheptadecanoyllipoteichoic acid (n=24), linked, unsubstituted + 24 UDPglucose <-> 24 H+ + Isoheptadecanoyllipoteichoic acid (n=24), linked, glucose substituted + 24 UDP | cytosol | - | HMPREF9987_RS09585 or HMPREF9987_RS09000 or HMPREF9987_RS01760 | -
TECA3SI17: Isoheptadecanoyl-lipoteichoic acid synthesis n=24 unlinked D-alanine substituted | 24 D-alanine + 24 ATP + Isoheptadecanoyllipoteichoic acid (n=24), linked, unsubstituted -> 24 AMP + 24 H2O + Isoheptadecanoyllipoteichoic acid (n=24), linked, D-alanine substituted + 24 Diphosphate | cytosol | - | HMPREF9987_RS07530 | -
TECA5SI17: isoheptadecanoyl-lipoteichoic acid synthesis (n=24), linked, N-acetylglucosamine substituted | Isoheptadecanoyllipoteichoic acid (n=24), linked, unsubstituted + 24 UDP-N-acetyl-alpha-D-glucosamine(2-) <-> 24 H+ + Isoheptadecanoyllipoteichoic acid (n=24), linked, N-acetyl-D-glucosamine + 24 UDP | cytosol | 2.7.8.- | HMPREF9987_RS07990 | -
IPDUDPMG: isopentadecanoyl-UDP-glucosyltransferase (monoglucosyl) | 1,2-Diisopentadecanoyl-sn-glycerol + UDPglucose <-> H+ + Monoglucosyl-1,2 diisopentadecanoylglycerol + UDP | cytosol | - | HMPREF9987_RS07150 | -
IPDUDPG: isopentadecanoyl-UDP-glucosyltransferase (diglucosyl) | Monoglucosyl-1,2 diisopentadecanoylglycerol + UDPglucose <-> Diglucosyl-1,2 diisopentadecanoylglycerol + H+ + UDP | cytosol | - | HMPREF9987_RS07150 | -
TECA1SI15: isopentadecanoyl-lipoteichoic acid synthesis (n=24), linked, unsubstituted | 24 CDPglycerol + Diglucosyl-1,2 diisopentadecanoylglycerol <-> 24 CMP + 24 H+ + Isopentadecanoyllipoteichoic acid (n=24), linked, unsubstituted | cytosol | 2.7.8.12 | HMPREF9987_RS0111920 or HMPREF9987_RS0111925 | -
TECA2SI15: Isopentadecanoyl-lipoteichoic acid synthesis n=24 linked glucose substituted | Isopentadecanoyllipoteichoic acid (n=24), linked, unsubstituted + 24 UDPglucose <-> 24 H+ + Isopentadecanoyllipoteichoic acid (n=24), linked, glucose substituted + 24 UDP | cytosol | - | HMPREF9987_RS09000 or HMPREF9987_RS01760 or HMPREF9987_RS09585 | -
TECA3SI15: Isopentadecanoyl-lipoteichoic acid synthesis n=24 unlinked D-alanine substituted | 24 D-alanine + 24 ATP + Isopentadecanoyllipoteichoic acid (n=24), linked, unsubstituted -> 24 AMP + 24 H2O + Isopentadecanoyllipoteichoic acid (n=24), linked, D-alanine substituted + 24 Diphosphate | cytosol | - | HMPREF9987_RS07530 | -
TECA5SI15: isopentadecanoyl-lipoteichoic acid synthesis (n=24), linked, N-acetylglucosamine substituted | Isopentadecanoyllipoteichoic acid (n=24), linked, unsubstituted + 24 UDP-N-acetyl-alpha-D-glucosamine(2-) <-> 24 H+ + Isopentadecanoyllipoteichoic acid (n=24), linked, N-acetyl-D-glucosamine + 24 UDP | cytosol | 2.7.8.- | HMPREF9987_RS07990 | -
ITDUDPMG: isotetradecanoyl-UDP-glucosyltransferase (monoglucosyl) | 1,2-Diisotetradecanoyl-sn-glycerol + UDPglucose <-> H+ + Monoglucosyl-1,2 diisotetradecanoylglycerol + UDP | cytosol | - | HMPREF9987_RS07150 | -
ITDUDPG: isotetradecanoyl-UDP-glucosyltransferase (diglucosyl) | Monoglucosyl-1,2 diisotetradecanoylglycerol + UDPglucose <-> Diglucosyl-1,2 diisotetradecanoylglycerol + H+ + UDP | cytosol | - | HMPREF9987_RS07150 | -
TECA1SI14: isotetradecanoyl-lipoteichoic acid synthesis (n=24), linked, unsubstituted | 24 CDPglycerol + Diglucosyl-1,2 diisotetradecanoylglycerol <-> 24 CMP + 24 H+ + Isotetradecanoyllipoteichoic acid (n=24), linked, unsubstituted | cytosol | 2.7.8.12 | HMPREF9987_RS0111925 or HMPREF9987_RS0111920 | -
TECA2SI14: Isotetradecanoyl-lipoteichoic acid synthesis n=24 linked glucose substituted | Isotetradecanoyllipoteichoic acid (n=24), linked, unsubstituted + 24 UDPglucose <-> 24 H+ + Isotetradecanoyllipoteichoic acid (n=24), linked, glucose substituted + 24 UDP | cytosol | - | HMPREF9987_RS01760 or HMPREF9987_RS09000 or HMPREF9987_RS09585 | -
TECA3SI14: Isotetradecanoyl-lipoteichoic acid synthesis n=24 unlinked D-alanine substituted | 24 D-alanine + 24 ATP + Isotetradecanoyllipoteichoic acid (n=24), linked, unsubstituted -> 24 AMP + 24 H2O + Isotetradecanoyllipoteichoic acid (n=24), linked, D-alanine substituted + 24 Diphosphate | cytosol | - | HMPREF9987_RS07530 | -
TECA5SI14: isotetradecanoyl-lipoteichoic acid synthesis (n=24), linked, N-acetylglucosamine substituted | Isotetradecanoyllipoteichoic acid (n=24), linked, unsubstituted + 24 UDP-N-acetyl-alpha-D-glucosamine(2-) <-> 24 H+ + Isotetradecanoyllipoteichoic acid (n=24), linked, N-acetyl-D-glucosamine + 24 UDP | cytosol | 2.7.8.- | HMPREF9987_RS07990 | -
IXDUDPMG: isohexadecanoyl-UDP-glucosyltransferase (monoglucosyl) | 1,2-Diisohexadecanoyl-sn-glycerol + UDPglucose <-> H+ + Monoglucosyl-1,2 diisohexadecanoylglycerol + UDP | cytosol | - | HMPREF9987_RS07150 | -
IXDUDPG: isohexadecanoyl-UDP-glucosyltransferase (diglucosyl) | Monoglucosyl-1,2 diisohexadecanoylglycerol + UDPglucose <-> Diglucosyl-1,2 diisohexadecanoylglycerol + H+ + UDP | cytosol | - | HMPREF9987_RS07150 | -
TECA1SI16: isohexadecanoyl-lipoteichoic acid synthesis (n=24), linked, unsubstituted | 24 CDPglycerol + Diglucosyl-1,2 diisohexadecanoylglycerol <-> 24 CMP + 24 H+ + Isohexadecanoyllipoteichoic acid (n=24), linked, unsubstituted | cytosol | 2.7.8.12 | HMPREF9987_RS0111925 or HMPREF9987_RS0111920 | -
TECA2SI16: Isohexadecanoyl-lipoteichoic acid synthesis n=24 linked glucose substituted | Isohexadecanoyllipoteichoic acid (n=24), linked, unsubstituted + 24 UDPglucose <-> 24 H+ + Isohexadecanoyllipoteichoic acid (n=24), linked, glucose substituted + 24 UDP | cytosol | - | HMPREF9987_RS09585 or HMPREF9987_RS09000 or HMPREF9987_RS01760 | -
TECA3SI16: Isohexadecanoyl-lipoteichoic acid synthesis n=24 unlinked D-alanine substituted | 24 D-alanine + 24 ATP + Isohexadecanoyllipoteichoic acid (n=24), linked, unsubstituted -> 24 AMP + 24 H2O + Isohexadecanoyllipoteichoic acid (n=24), linked, D-alanine substituted + 24 Diphosphate | cytosol | - | HMPREF9987_RS07530 | -
TECA5SI16: isohexadecanoyl-lipoteichoic acid synthesis (n=24), linked, N-acetylglucosamine substituted | Isohexadecanoyllipoteichoic acid (n=24), linked, unsubstituted + 24 UDP-N-acetyl-alpha-D-glucosamine(2-) <-> 24 H+ + Isohexadecanoyllipoteichoic acid (n=24), linked, N-acetyl-D-glucosamine + 24 UDP | cytosol | 2.7.8.- | HMPREF9987_RS07990 | -
MUDPMGT: Myristoyl-UDP-glucosyltransferase monoglucosyl | 1,2-Diacyl-sn-glycerol (ditetradecanoyl, n-C14:0) + UDPglucose <-> H+ + Monoglucosyl-1,2 dimyristoylglycerol + UDP | cytosol | - | HMPREF9987_RS07150 | -
MUDPDGT: Myristoyl-UDP-glucosyltransferase diglucosyl | Monoglucosyl-1,2 dimyristoylglycerol + UDPglucose <-> Diglucosyl-1,2 dimyristoylglycerol + H+ + UDP | cytosol | - | HMPREF9987_RS07150 | -
TECA1S140: myristoyl-lipoteichoic acid synthesis (n=24), linked, unsubstituted | 24 CDPglycerol + Diglucosyl-1,2 dimyristoylglycerol <-> 24 CMP + 24 H+ + Myristoyllipoteichoic acid (n=24), linked, unsubstituted | cytosol | 2.7.8.12 | HMPREF9987_RS0111925 or HMPREF9987_RS0111920 | -
TECA2S140: Myristoyl-lipoteichoic acid synthesis n=24 linked glucose substituted | Myristoyllipoteichoic acid (n=24), linked, unsubstituted + 24 UDPglucose <-> 24 H+ + Myristoyllipoteichoic acid (n=24), linked, glucose substituted + 24 UDP | cytosol | - | HMPREF9987_RS09000 or HMPREF9987_RS01760 or HMPREF9987_RS09585 | -
TECA3S140: Myristoyl-lipoteichoic acid synthesis n=24 unlinked D-alanine substituted | 24 D-alanine + 24 ATP + Myristoyllipoteichoic acid (n=24), linked, unsubstituted -> 24 AMP + 24 H2O + Myristoyllipoteichoic acid (n=24), linked, D-alanine substituted + 24 Diphosphate | cytosol | - | HMPREF9987_RS07530 | -
TECA5S140: myristoyl-lipoteichoic acid synthesis (n=24), linked, N-acetylglucosamine substituted | Myristoyllipoteichoic acid (n=24), linked, unsubstituted + 24 UDP-N-acetyl-alpha-D-glucosamine(2-) <-> 24 H+ + Myristoyllipoteichoic acid (n=24), linked, N-acetyl-D-glucosamine + 24 UDP | cytosol | 2.7.8.- | HMPREF9987_RS07990 | -
PGAMT: phosphoglucosamine mutase | D-Glucosamine 1-phosphate <-> D-Glucosamine 6-phosphate | cytosol | 5.4.2.10 | 979207.3.1987_3.peg or 979207.3.350_3.peg | -
PUDPMGT: Palmitoyl-UDP-glucosyltransferase monoglucosyl | 1,2-Diacyl-sn-glycerol (dihexadecanoyl, n-C16:0) + UDPglucose <-> H+ + Monoglucosyl-1,2 dipalmitoylglycerol + UDP | cytosol | - | HMPREF9987_RS07150 | -
PUDPDGT: Palmitoyl-UDP-glucosyltransferase diglucosyl | Monoglucosyl-1,2 dipalmitoylglycerol + UDPglucose <-> Diglucosyl-1,2 dipalmitoylglycerol + H+ + UDP | cytosol | - | HMPREF9987_RS07150 | -
TECA1S160: palmitoyl-lipoteichoic acid synthesis (n=24), linked, unsubstituted | 24 CDPglycerol + Diglucosyl-1,2 dipalmitoylglycerol <-> 24 CMP + 24 H+ + Palmitoyllipoteichoic acid (n=24), linked, unsubstituted | cytosol | 2.7.8.12 | HMPREF9987_RS0111920 or HMPREF9987_RS0111925 | -
TECA2S160: Palmitoyl-lipoteichoic acid synthesis n=24 linked glucose substituted | Palmitoyllipoteichoic acid (n=24), linked, unsubstituted + 24 UDPglucose <-> 24 H+ + Palmitoyllipoteichoic acid (n=24), linked, glucose substituted + 24 UDP | cytosol | - | HMPREF9987_RS01760 or HMPREF9987_RS09000 or HMPREF9987_RS09585 | -
TECA3S160: Palmitoyl-lipoteichoic acid synthesis n=24 unlinked D-alanine substituted | 24 D-alanine + 24 ATP + Palmitoyllipoteichoic acid (n=24), linked, unsubstituted -> 24 AMP + 24 H2O + Palmitoyllipoteichoic acid (n=24), linked, D-alanine substituted + 24 Diphosphate | cytosol | - | HMPREF9987_RS07530 | -
TECA5S160: palmitoyl-lipoteichoic acid synthesis (n=24), linked, N-acetylglucosamine substituted | Palmitoyllipoteichoic acid (n=24), linked, unsubstituted + 24 UDP-N-acetyl-alpha-D-glucosamine(2-) <-> 24 H+ + Palmitoyllipoteichoic acid (n=24), linked, N-acetyl-D-glucosamine + 24 UDP | cytosol | 2.7.8.- | HMPREF9987_RS07990 | -
SGAT: Stearoyl-glycerol-3-phosphate O-acyltransferase | Glycerol 3-phosphate + Stearoyl-CoA (n-C18:0CoA) -> 1-octadecanoyl-sn-glycerol 3-phosphate + CoA | cytosol | - | plsY [WP_002439653.1] or (HMPREF9987_RS05315 and HMPREF9987_RS05925) | -
SUDPMGT: Stearoyl-UDP-glucosyltransferase monoglucosyl | 1,2-Diacyl-sn-glycerol (dioctadecanoyl, n-C18:0) + UDPglucose -> H+ + Monoglucosyl-1,2 distearoylglycerol + UDP | cytosol | - | HMPREF9987_RS07150 | -
SUDPDGT: Stearoyl-UDP-glucosyltransferase diglucosyl | Monoglucosyl-1,2 distearoylglycerol + UDPglucose -> Diglucosyl-1,2 distearoylglycerol + H+ + UDP | cytosol | - | HMPREF9987_RS07150 | -
TECA1S180: stearoyl-lipoteichoic acid synthesis (n=24), linked, unsubstituted | 24 CDPglycerol + Diglucosyl-1,2 distearoylglycerol <-> 24 CMP + 24 H+ + Stearoyllipoteichoic acid (n=24), linked, unsubstituted | cytosol | 2.7.8.12 | HMPREF9987_RS0111920 or HMPREF9987_RS0111925 | -
TECA2S180: Stearoyl-lipoteichoic acsd synthesis n=24 linked glucose substituted | Stearoyllipoteichoic acid (n=24), linked, unsubstituted + 24 UDPglucose <-> 24 H+ + Stearoyllipoteichoic acid (n=24), linked, glucose substituted + 24 UDP | cytosol | - | HMPREF9987_RS09585 or HMPREF9987_RS09000 or HMPREF9987_RS01760 | -
TECA3S180: Stearoyl-lipoteichoic acid synthesis n=24 unlinked D-alanine substituted | 24 D-alanine + 24 ATP + Stearoyllipoteichoic acid (n=24), linked, unsubstituted -> 24 AMP + 24 H2O + 24 Diphosphate + Stearoyllipoteichoic acid (n=24), linked, D-alanine substituted | cytosol | - | HMPREF9987_RS07530 | -
TECA5S180: stearoyl-lipoteichoic acid synthesis (n=24), linked, N-acetylglucosamine substituted | Stearoyllipoteichoic acid (n=24), linked, unsubstituted + 24 UDP-N-acetyl-alpha-D-glucosamine(2-) <-> 24 H+ + Stearoyllipoteichoic acid (n=24), linked, N-acetyl-D-glucosamine + 24 UDP | cytosol | 2.7.8.- | HMPREF9987_RS07990 | -
TDG3PACT: Tetradecanoyl-CoA(myristoyl)-glycerol-3-phosphate O-acyltransferase | Glycerol 3-phosphate + Tetradecanoyl-CoA (n-C14:0CoA) <-> 1-tetradecanoyl-sn-glycerol 3-phosphate + CoA | cytosol | - | plsY [WP_002439653.1] or (HMPREF9987_RS05315 and HMPREF9987_RS05925) | -
TECA1SAI15: anteisopentadecanoyl-lipoteichoic acid synthesis (n=24), linked, unsubstituted | 24 CDPglycerol + Diglucosyl-1,2 dianteisopentadecanoylglycerol <-> Anteisopentadecanoyllipoteichoic acid (n=24), linked, unsubstituted + 24 CMP + 24 H+ | cytosol | 2.7.8.12 | HMPREF9987_RS0111920 or HMPREF9987_RS0111925 | -
TECA2SAI15: Anteisopentadecanoyl-lipoteichoic acid synthesis n=24 linked glucose substituted | Anteisopentadecanoyllipoteichoic acid (n=24), linked, unsubstituted + 24 UDPglucose <-> Anteisopentadecanoyllipoteichoic acid (n=24), linked, glucose substituted + 24 H+ + 24 UDP | cytosol | - | HMPREF9987_RS01760 or HMPREF9987_RS09000 or HMPREF9987_RS09585 | -
TECA3SAI15: Anteisopentadecanoyl-lipoteichoic acid synthesis n=24 unlinked D-alanine substituted | Anteisopentadecanoyllipoteichoic acid (n=24), linked, unsubstituted + 24 D-alanine + 24 ATP -> Anteisopentadecanoyllipoteichoic acid (n=24), linked, D-alanine substituted + 24 AMP + 24 H2O + 24 Diphosphate | cytosol | - | HMPREF9987_RS07530 | -
TECA5SAI15: anteisopentadecanoyl-lipoteichoic acid synthesis (n=24), linked, N-acetylglucosamine substituted | Anteisopentadecanoyllipoteichoic acid (n=24), linked, unsubstituted + 24 UDP-N-acetyl-alpha-D-glucosamine(2-) <-> Anteisopentadecanoyllipoteichoic acid (n=24), linked, N-acetyl-D-glucosamine + 24 H+ + 24 UDP | cytosol | 2.7.8.- | HMPREF9987_RS07990 | -
TECA1SAI17: anteisoheptadecanoyl-lipoteichoic acid synthesis (n=24), linked, unsubstituted | 24 CDPglycerol + Diglucosyl-1,2 dianteisoheptadecanoylglycerol <-> Anteisoheptadecanoyllipoteichoic acid (n=24), linked, unsubstituted + 24 CMP + 24 H+ | cytosol | 2.7.8.12 | HMPREF9987_RS0111920 or HMPREF9987_RS0111925 | -
TECA2SAI17: Anteisoheptadecanoyl-lipoteichoic acid synthesis n=24 linked glucose substituted | Anteisoheptadecanoyllipoteichoic acid (n=24), linked, unsubstituted + 24 UDPglucose <-> Anteisoheptadecanoyllipoteichoic acid (n=24), linked, glucose substituted + 24 H+ + 24 UDP | cytosol | - | HMPREF9987_RS09585 or HMPREF9987_RS09000 or HMPREF9987_RS01760 | -
TECA3SAI17: Anteisoheptadecanoyl-lipoteichoic acid synthesis n=24 unlinked D-alanine substituted | Anteisoheptadecanoyllipoteichoic acid (n=24), linked, unsubstituted + 24 D-alanine + 24 ATP -> Anteisoheptadecanoyllipoteichoic acid (n=24), linked, D-alanine substituted + 24 AMP + 24 H2O + 24 Diphosphate | cytosol | - | HMPREF9987_RS07530 | -
TECA5SAI17: anteisoheptadecanoyl-lipoteichoic acid synthesis (n=24), linked, N-acetylglucosamine substituted | Anteisoheptadecanoyllipoteichoic acid (n=24), linked, unsubstituted + 24 UDP-N-acetyl-alpha-D-glucosamine(2-) <-> Anteisoheptadecanoyllipoteichoic acid (n=24), linked, N-acetyl-D-glucosamine + 24 H+ + 24 UDP | cytosol | 2.7.8.- | HMPREF9987_RS07990 | -
UAPGR: UDP-N-acetylenolpyruvoylglucosamine reductase | H+ + NADPH + UDP-N-acetyl-3-O-(1-carboxyvinyl)-D-glucosamine -> NADP+ + UDP-N-acetylmuramate | cytosol | 1.1.1.158 | murB [WP_001829600.1] or HMPREF9987_RS08035 | -
UAMAS: UDP-N-acetylmuramoyl-L-alanine synthetase | L-alanine + ATP + UDP-N-acetylmuramate -> ADP + H+ + phosphate + UDP-N-acetylmuramoyl-L-alanine | cytosol | 6.3.2.8 | HMPREF9987_RS03535 or murT [WP_001830445.1] | -
UAMAGS: UDP-N-acetylmuramoyl-L-alanyl-D-glutamate synthetase | ATP + D-Glutamate + UDP-N-acetylmuramoyl-L-alanine -> ADP + H+ + phosphate + UDP-N-acetylmuramoyl-L-alanyl-D-glutamate | cytosol | 6.3.2.9 | WP_002469570.1 or HMPREF9987_RS06150 | -
AMAGLL: UDP-N-acetylmuramoyl-L-alanyl-D-glutamate:L-lysine ligase | ATP + L-lysine + UDP-N-acetylmuramoyl-L-alanyl-D-glutamate <-> ADP + H+ + phosphate + UDP-N-acetylmuramoyl-L-alanyl-alpha-D-glutamyl-L-lysine | cytosol | - | EQW00_RS06500 [WP_001831001.1] or HMPREF9987_RS04390 | -
UAAGDS: UDP-N-acetylmuramoyl-L-alanyl-D-glutamyl-meso-2,6-diaminopimelate synthetase | meso-2,6-Diaminoheptanedioate + ATP + UDP-N-acetylmuramoyl-L-alanyl-D-glutamate -> ADP + H+ + phosphate + UDP-N-acetylmuramoyl-L-alanyl-D-gamma-glutamyl-meso-2,6-diaminopimelate | cytosol | 6.3.2.13 | - | -
UGMDDS: UDP-N-acetylmuramoyl-L-alanyl-D-glutamyl-meso-2,6-diaminopimeloyl-D-alanyl-D-alanine synthetase | D-Alanyl-D-alanine + ATP + UDP-N-acetylmuramoyl-L-alanyl-D-gamma-glutamyl-meso-2,6-diaminopimelate -> ADP + H+ + phosphate + UDP-N-acetylmuramoyl-L-alanyl-D-glutamyl-meso-2,6-diaminopimeloyl-D-alanyl-D-alanine | cytosol | 6.3.2.15 | WP_001832734.1 | -
UDCPDPS: Undecaprenyl diphosphate synthase | Farnesyl diphosphate + 8 Isopentenyl diphosphate -> 8 Diphosphate + Undecaprenyl diphosphate | cytosol | 2.5.1.31 | HMPREF9987_RS05775 | -
URFGTT | 2-Octaprenyl-6-methoxy-1,4-benzoquinone + S-Adenosyl-L-methionine -> 2-Octaprenyl-3-methyl-6-methoxy-1,4-benzoquinone + S-Adenosyl-L-homocysteine + H+ | cytosol | 2.1.1.- | 979207.3.1374_13.peg | -